Butanoate metabolism in Bacillus thuringiensis serovar konkukian str 97 27
Subsystem of EMBL GEMs Bacillus thuringiensis serovar konkukian str 97 27, a genome-scale metabolic model of Bacillus thuringiensis serovar konkukian str 97 27. It holds 4 reactions and 5 genes.
The model file names no subsystems; reactions are grouped by the subsystem or pathway that their identifiers have in BiGG, VMH, KEGG or MetaCyc, so a group may be only a fragment of its pathway.

1. R R  butanediol dehydrogenase (BTDD_RR), EC 1.1.1.4
   NAD+ + R R 2 3 Butanediol ⇌ H+ + NADH + R Acetoin  (cytosol)
   Genes: YP_034931.1

2. Butyrate kinase (BUTKr), EC 2.7.2.7
   ATP + Butyrate (n-C4:0) → ADP + Butanoyl phosphate  (cytosol)
   Genes: YP_038226.1

3. Phosphate butyryltransferase (PBUTT), EC 2.3.1.19
   Butanoyl-CoA + Phosphate ⇌ CoA + Butanoyl phosphate  (cytosol)
   Genes: YP_038228.1 or YP_039378.1

4. HCO3 equilibration reaction (HCO3E), EC 4.2.1.1
   CO2 + H2O ⇌ H+ + Bicarbonate  (cytosol)
   Genes: YP_038839.1 (can also be spontaneous)

Genes: YP_034931.1, YP_038226.1, YP_038839.1, YP_038228.1, YP_039378.1